One subsystem of Path2Models BMID000000140324, a genome-scale metabolic model of Thermoproteus uzoniensis (strain 768-20): 1 reaction and 1 gene.
The model assigns no subsystems; reactions are grouped by the KEGG pathway of their KEGG reaction, so a group may be only a fragment of its pathway. Arrows are two-way because the pipeline did not curate directions.

1. dTTP:alpha-D-glucose-1-phosphate thymidylyltransferase, EC 2.7.7.24, 2.7.7.33
   H(+) + diphosphate(3-) + dTDP-alpha-D-glucose <-> H(+) + dTTP(3-) + alpha-D-glucose 1-phosphate(2-)  (intracellular)
   Genes: TUZN_RS01155

Subsystem: Polyketide sugar unit biosynthesis